One subsystem of Lactobacillus casei W56 (Tjmoutinho/Lactobacillus), a genome-scale metabolic model of Lacticaseibacillus casei W56: 11 reactions and 8 genes.
The model file names no subsystems; reactions are grouped by the subsystem or pathway that their identifiers have in BiGG, VMH, KEGG or MetaCyc, so a group may be only a fragment of its pathway.

1. 5-methyltetrahydrofolate:NADP+ oxidoreductase, EC 1.5.1.20
   NADP + 5-Methyltetrahydrofolate <=> NADPH + H+ + 5-10-Methylenetetrahydrofolate  (cytosol)
   Genes: 1215914_._3_._peg_._693

2. 5,10-methylenetetrahydrofolate:NADP+ oxidoreductase, EC 1.5.1.5
   NADP + 5-10-Methylenetetrahydrofolate <=> NADPH + 5-10-Methenyltetrahydrofolate  (cytosol)
   Genes: 1215914_._3_._peg_._1896 and 1215914_._3_._peg_._1896

3. 5,10-Methenyltetrahydrofolate 5-hydrolase(decyclizing), EC 3.5.4.9
   H2O + 5-10-Methenyltetrahydrofolate <=> H+ + 10-Formyltetrahydrofolate  (cytosol)
   Genes: 1215914_._3_._peg_._1710 or (1215914_._3_._peg_._1896 and 1215914_._3_._peg_._1896)

4. Formate:tetrahydrofolate ligase (ADP-forming), EC 6.3.4.3
   ATP + Formate + Tetrahydrofolate <=> ADP + Phosphate + 10-Formyltetrahydrofolate  (cytosol)
   Genes: 1215914_._3_._peg_._1710

5. rxn03005, EC 2.1.2.2
   2 H+ + Tetrahydrofolate + N-Formyl-GAR <=> H2O + 5-10-Methenyltetrahydrofolate + GAR  (cytosol)
   Genes: 1215914_._3_._peg_._2010 or 1215914_._3_._peg_._2011

6. S-Aminomethyldihydrolipoylprotein:(6S)-tetrahydrofolate aminomethyltransferase (ammonia-forming), EC 2.1.2.10
   H2O + 5-10-Methenyltetrahydrofolate <=> H+ + 5-Formyltetrahydrofolate  (cytosol)
   Genes: 1215914_._3_._peg_._2010 or 1215914_._3_._peg_._2011

7. 5-Formyltetrahydrofolate:L-glutamate N-formiminotransferase, EC 2.1.2.5
   L-Glutamate + 5-Formyltetrahydrofolate <=> H+ + Tetrahydrofolate + N-Formyl-L-glutamate  (cytosol)
   Genes: 1215914_._3_._peg_._1880

8. 5,6,7,8-Tetrahydrofolate:NADP+ oxidoreductase, EC 1.5.1.3
   NADP + Tetrahydrofolate <=> NADPH + H+ + Dihydrofolate  (cytosol)
   Genes: 1215914_._3_._peg_._1631

9. Dihydrofolate:NADP+ oxidoreductase, EC 1.5.1.3
   NADP + Dihydrofolate <=> NADPH + H+ + Folate  (cytosol)
   Genes: 1215914_._3_._peg_._1631

10. 5-Formyltetrahydrofolate cyclo-ligase (ADP-forming), EC 6.3.3.2
   ATP + 5-Formyltetrahydrofolate => ADP + Phosphate + 5-10-Methenyltetrahydrofolate  (cytosol)
   Genes: 1215914_._3_._peg_._823

11. 5-methyltetrahydrofolate:NAD+ oxidoreductase, EC 1.5.1.20
   NAD + 5-Methyltetrahydrofolate <=> NADH + H+ + 5-10-Methylenetetrahydrofolate  (cytosol)
   Genes: 1215914_._3_._peg_._693

Subsystem: One carbon pool by folate